Phosphatidylcholine Biosynthesis PC(22:0/22:5(7Z,10Z,13Z,16Z,19Z)) (SMP0070377, PW071393)

Organism: Mus musculus
Category: Metabolic
Propagated by homology from PW015691

Summary
Phosphatidylcholines (PC) are a class of phospholipids that incorporate a phosphocholine headgroup into a diacylglycerol backbone. They are the most abundant phospholipid in eukaryotic cell membranes and has both structural and signalling roles. In eukaryotes, there exist two phosphatidylcholine biosynthesis pathways: the Kennedy pathway and the methylation pathway. The Kennedy pathway begins with the direct phosphorylation of free choline into phosphocholine followed by conversion into CDP-choline and subsequently phosphatidylcholine. It is the major synthesis route in animals. The methylation pathway involves the 3 successive methylations of phosphatidylethanolamine to form phosphatidylcholine. The first reaction of the Kennedy pathway involves the cytosol-localized enzyme choline/ethanolamine kinase catalyzing the conversion of choline into phosphocholine. Second, choline-phosphate cytidylyltransferase, localized to the endoplasmic reticulum membrane, catalyzes the conversion of phosphocholine to CDP-choline. Last, choline/ethanolaminephosphotransferase catalyzes phosphatidylcholine biosynthesis from CDP-choline. It requires either magnesium or manganese ions as cofactors. A parallel Kennedy pathway forms phosphatidylethanolamine from ethanolamine - the only difference being a different enzyme, ethanolamine-phosphate cytidylyltransferase, catalyzing the second step. Phosphatidylethanolamine is also synthesized from phosphatidylserine in the mitochondrial membrane by phosphatidylserine decarboxylase. Phosphatidylethanolamine funnels into the methylation pathway in which phosphatidylethanolamine N-methyltransferase (PEMT) then catalyzes three sequential N-methylation steps to convert phosphatidylethanolamine to phosphatidylcholine. PEMT uses S-adenosyl-L-methionine as a methyl donor.

Proteins
Choline-phosphate cytidylyltransferase A (Pcyt1a, P49586); Ethanolamine-phosphate cytidylyltransferase (Pcyt2, Q922E4); Choline kinase alpha (Chka, O54804); Choline/ethanolaminephosphotransferase 1 (Cept1, Q8BGS7); Phosphatidylethanolamine N-methyltransferase (Pemt, Q61907); Phosphatidylserine decarboxylase proenzyme, mitochondrial (Pisd, Q8BSF4)

Metabolites
Adenosine diphosphate; Adenosine triphosphate; CDP-Choline; CDP-Ethanolamine; Carbon dioxide; Choline; Cytidine monophosphate; Cytidine triphosphate; DG(22:0/22:5(7Z,10Z,13Z,16Z,19Z)/0:0); Ethanolamine; Hydrogen Ion; O-Phosphoethanolamine; PC(22:0/22:5(7Z,10Z,13Z,16Z,19Z)); PE(22:0/22:5(7Z,10Z,13Z,16Z,19Z)); PE-NMe(22:0/22:5(7Z,10Z,13Z,16Z,19Z)); PE-NMe2(22:0/22:5(7Z,10Z,13Z,16Z,19Z)); PS(22:0/22:5(7Z,10Z,13Z,16Z,19Z)); Phosphorylcholine; Pyrophosphate; S-Adenosylhomocysteine; S-Adenosylmethionine

Steps
1. PS(22:0/22:5(7Z,10Z,13Z,16Z,19Z)) => PE(22:0/22:5(7Z,10Z,13Z,16Z,19Z)) + Carbon dioxide; catalysed by Phosphatidylserine decarboxylase proenzyme, mitochondrial (Pisd)
2. Transport: PE(22:0/22:5(7Z,10Z,13Z,16Z,19Z)) [Endoplasmic Reticulum Membrane] => PE(22:0/22:5(7Z,10Z,13Z,16Z,19Z)) [Mitochondrial membrane]
3. Transport: PE(22:0/22:5(7Z,10Z,13Z,16Z,19Z)) [Mitochondrial Inner Membrane] => PE(22:0/22:5(7Z,10Z,13Z,16Z,19Z)) [Mitochondrial membrane]
4. PE(22:0/22:5(7Z,10Z,13Z,16Z,19Z)) + S-Adenosylmethionine => S-Adenosylhomocysteine + PE-NMe(22:0/22:5(7Z,10Z,13Z,16Z,19Z)); catalysed by Phosphatidylethanolamine N-methyltransferase (Pemt)
5. PE-NMe(22:0/22:5(7Z,10Z,13Z,16Z,19Z)) + S-Adenosylmethionine => S-Adenosylhomocysteine + PE-NMe2(22:0/22:5(7Z,10Z,13Z,16Z,19Z)); catalysed by Phosphatidylethanolamine N-methyltransferase (Pemt); EC 2.1.1.71
6. PE-NMe2(22:0/22:5(7Z,10Z,13Z,16Z,19Z)) + S-Adenosylmethionine => PC(22:0/22:5(7Z,10Z,13Z,16Z,19Z)) + S-Adenosylhomocysteine; catalysed by Phosphatidylethanolamine N-methyltransferase (Pemt); EC 2.1.1.71
7. Transport: PC(22:0/22:5(7Z,10Z,13Z,16Z,19Z)) [Endoplasmic Reticulum Membrane] => PC(22:0/22:5(7Z,10Z,13Z,16Z,19Z)) [Mitochondrial membrane]
8. Ethanolamine + Adenosine triphosphate => Adenosine diphosphate + Hydrogen Ion + O-Phosphoethanolamine; catalysed by Choline kinase alpha (Chka); EC 2.7.1.82
9. Cytidine triphosphate + O-Phosphoethanolamine => CDP-Ethanolamine + Pyrophosphate; catalysed by Ethanolamine-phosphate cytidylyltransferase (Pcyt2); EC 2.7.7.14
10. CDP-Ethanolamine + DG(22:0/22:5(7Z,10Z,13Z,16Z,19Z)/0:0) => Cytidine monophosphate + PE(22:0/22:5(7Z,10Z,13Z,16Z,19Z)); catalysed by Choline/ethanolaminephosphotransferase 1 (Cept1)
11. Choline + Adenosine triphosphate => Adenosine diphosphate + Phosphorylcholine; catalysed by Choline kinase alpha (Chka)
12. Cytidine triphosphate + Phosphorylcholine => CDP-Choline + Pyrophosphate; catalysed by Choline-phosphate cytidylyltransferase A (Pcyt1a); EC 2.7.7.15
13. DG(22:0/22:5(7Z,10Z,13Z,16Z,19Z)/0:0) + CDP-Choline => Cytidine monophosphate + PC(22:0/22:5(7Z,10Z,13Z,16Z,19Z)) + Hydrogen Ion; catalysed by Choline/ethanolaminephosphotransferase 1 (Cept1)